Cardiolipin Biosynthesis CL(i-13:0/16:0/a-17:0/20:0) (SMP0686765)

Organism: Rattus norvegicus
Category: Metabolite Pathway / Metabolic
Propagated by homology from SMP0235515

Description
Cardiolipin (CL) is an important component of the inner mitochondrial membrane where it constitutes about 20% of the total lipid composition. It is essential for the optimal function of numerous enzymes that are involved in mitochondrial energy metabolism (Wikipedia). Cardiolipin biosynthesis occurs mainly in the mitochondria, but there also exists an alternative synthesis route for CDP-diacylglycerol that takes place in the endoplasmic reticulum. This second route may supplement this pathway. All membrane-localized enzymes are coloured dark green in the image. First, dihydroxyacetone phosphate (or glycerone phosphate) from glycolysis is used by the cytosolic enzyme glycerol-3-phosphate dehydrogenase [NAD(+)] to synthesize sn-glycerol 3-phosphate. Second, the mitochondrial outer membrane enzyme glycerol-3-phosphate acyltransferase esterifies an acyl-group to the sn-1 position of sn-glycerol 3-phosphate to form 1-acyl-sn-glycerol 3-phosphate (lysophosphatidic acid or LPA). Third, the enzyme 1-acyl-sn-glycerol-3-phosphate acyltransferase converts LPA into phosphatidic acid (PA or 1,2-diacyl-sn-glycerol 3-phosphate) by esterifying an acyl-group to the sn-2 position of the glycerol backbone. PA is then transferred to the inner mitochondrial membrane to continue cardiolipin synthesis. Fourth, magnesium-dependent phosphatidate cytidylyltransferase catalyzes the conversion of PA into CDP-diacylglycerol. Fifth, CDP-diacylglycerol--glycerol-3-phosphate 3-phosphatidyltransferase synthesizes phosphatidylglycerophosphate (PGP). Sixth, phosphatidylglycerophosphatase and protein-tyrosine phosphatase dephosphorylates PGP to form phosphatidylglycerol (PG). Last, cardiolipin synthase catalyzes the synthesis of cardiolipin by transferring a phosphatidyl group from a second CDP-diacylglycerol to PG. It requires a divalent metal cation cofactor.

References
PMID 15057822, PMID 22673903, PMID 15489334, PMID 15632090